Vitamin B2 metabolism in Staphylococcus aureus subsp aureus 122051
Subsystem of AGORA2 Staphylococcus aureus subsp aureus 122051, a genome-scale metabolic model of Staphylococcus aureus subsp aureus 122051, version 2.01. It holds 13 reactions and 12 genes.

- D-ribulose 5-phosphate(2-) → 3,4-dihydroxy-2-butanone 4-phosphate + Formate + H+ in the cytosol. 3,4-Dihydroxy-2-butanone-4-phosphate synthase (EC 4.1.99.12), encoded by 1137131.3.1706_6.peg. MetaNetX MNXR26412.
- 4-(1-D-Ribitylamino)-5-aminouracil + 3,4-dihydroxy-2-butanone 4-phosphate → 6,7-Dimethyl-8-(1-D-ribityl)lumazine + 2 H2O + phosphate in the cytosol. riboflavin synthase (EC 2.5.1.9), encoded by 1137131.3.1705_8.peg. MetaNetX MNXR82301.
- 2 6,7-Dimethyl-8-(1-D-ribityl)lumazine → 4-(1-D-Ribitylamino)-5-aminouracil + Riboflavin in the cytosol. riboflavin synthase (EC 2.5.1.9), encoded by 1137131.3.1707_10.peg. MetaNetX MNXR84099.
- ATP + Riboflavin → ADP + FMN + H+ in the cytosol. Riboflavin Kinase (EC 2.7.1.26), encoded by 1137131.3.1172_19_17.peg. KEGG R00549; MetaNetX MNXR103429.
- ATP + FMN + H+ → FAD + Diphosphate in the cytosol. FMN Adenylyltransferase (EC 2.7.7.2), encoded by 1137131.3.1172_19_17.peg. Rhea 17240; KEGG R00161; MetaNetX MNXR95501.
- 2,5-Diamino-6-(ribosylamino)-4-(3H)-pyrimidinone 5-phosphate + H2O + H+ → 5-Amino-6-(5-phosphoribosylamino)uracil + Ammonium in the cytosol. diaminohydroxyphosphoribosylaminopryrimidine deaminase (25drapp) (EC 3.5.4.26), encoded by 1137131.3.1708_2_5.peg.
- 5-Amino-6-(5-phosphoribosylamino)uracil + H+ + NADPH → 5-Amino-6-(5-phosphoribitylamino)uracil + NADP+ in the cytosol. 5-amino-6-(5-phosphoribosylamino)uracil reductase (EC 1.1.1.193), encoded by 1137131.3.1708_2_5.peg. MetaNetX MNXR745.
- 5-Amino-6-(5-phosphoribitylamino)uracil + H2O → 4-(1-D-Ribitylamino)-5-aminouracil + phosphate in the cytosol. pyrimidine phosphatase (EC 3.1.3.-), encoded by 1137131.3.849.peg. MetaNetX MNXR4352.
- 4 Fe2+ + 4 H+ + O2 → 4 Fe3+ + 2 H2O in the cytosol. Ferroxidase (EC 1.16.3.1), encoded by S122051_RS13845. MetaNetX MNXR2250.
- GTP + 3 H2O → 2,5-Diamino-6-hydroxy-4-(5-phosphoribosylamino)-pyrimidine + Formate + 2 H+ + Diphosphate in the cytosol. GTP cyclohydrolase II (EC 3.5.4.25), encoded by 1137131.3.1706_6.peg. MetaNetX MNXR2835.
- 2,5-Diamino-6-hydroxy-4-(5-phosphoribosylamino)-pyrimidine + H2O + H+ → 5-Amino-6-(5-phosphoribosylamino)uracil + Ammonium in the cytosol. diaminohydroxyphosphoribosylaminopyrimidine deaminase (EC 3.5.4.26), encoded by S122051_RS12735 and S122051_RS12735. MetaNetX MNXR82287.
- ATP + GTP → AMP + Guanosine 3-diphosphate 5-triphosphate + H+ in the cytosol. GTP diphosphokinase (EC 2.7.6.5), encoded by S122051_RS12105 or (S122051_RS07945 or S122051_RS14770). MetaNetX MNXR69192.
- H2O + NMN → phosphate + N-Ribosylnicotinamide in the cytosol. 5-Nucleotidase (dTMP) (EC 3.1.3.35, 3.1.3.5, 3.1.3.89), encoded by S122051_RS11085. MetaNetX MNXR15016.